Model Exported from COBRA Toolbox (duartetorreserick/Genome-scale_metabolic_reconstruction): thiamine salvage II
Organism: an organism or community that the file does not name
3 reactions and 4 genes.
The model file names no subsystems; reactions are grouped by the subsystem or pathway that their identifiers have in BiGG, VMH, KEGG or MetaCyc, so a group may be only a fragment of its pathway.

- ATP + 4-amino-2-methyl-5-pyrimidinemethanol => H+ + ADP + 4-amino-2-methyl-5-(phosphooxymethyl)pyrimidine in the cytosol. ATP:4-amino-5-hydroxymethyl-2-methylpyrimidine 5-phosphotransferase (EC 2.7.1.49), encoded by G_PHVUL.006G216300. Rhea 23097; KEGG R03471.
- ATP + 5-(2-hydroxyethyl)-4-methylthiazole => H+ + ADP + 4-methyl-5-(2-phosphooxyethyl)thiazole in the cytosol. ATP:4-methyl-5-(2-hydroxyethyl)-thiazole 2-phosphotransferase (EC 2.7.1.50), encoded by G_PHVUL.007G238000. Rhea 24213; KEGG R04448.
- H+ + 4-amino-2-methyl-5-(diphosphooxymethyl)pyrimidine + 4-methyl-5-(2-phosphooxyethyl)thiazole => diphosphate + thiamine phosphate in the cytosol. 2-Methyl-4-amino-5-hydroxymethylpyrimidine-diphosphate:4-methyl-5- (EC 2.5.1.3), encoded by G_PHVUL.009G240200 or G_PHVUL.006G216300 or G_PHVUL.002G097800. Rhea 22329; KEGG R03223.

Genes: G_PHVUL.006G216300, G_PHVUL.007G238000, G_PHVUL.009G240200, G_PHVUL.002G097800